Terpenoid backbone biosynthesis in an organism or community that the file does not name
Subsystem of Development C. militaris GSMM  (PanyawarinSoommat/Development-Cordyceps-militaris), a genome-scale metabolic model of an organism or community that the file does not name. It holds 15 reactions and 22 genes.

- CoA + (r)-mevalonate + 2 nadp(+) ⇌ 2 nadph + (s)-3-hydroxy-3-methylglutaryl-coa in the cytosol. (R)-mevalonate:NADP+ oxidoreductase (CoA acylating), encoded by CCM_04994. Terpenoid backbone biosynthesis
- CoA + (s)-3-hydroxy-3-methylglutaryl-coa ⇌ acetoacetyl-coa + acetyl-coa + h2o in the cytosol. acetyl-CoA:acetoacetyl-CoA C-acetyltransferase (thioester-hydrolysing, carboxymethyl-forming), encoded by CCM_00310. Terpenoid backbone biosynthesis
- acetoacetyl-coa + CoA ⇌ 2 acetyl-coa in the cytosol. acetyl-CoA:acetyl-CoA C-acetyltransferase, encoded by CCM_05367 or CCM_07659 or CCM_08943. Terpenoid backbone biosynthesis
- atp + (r)-mevalonate → adp + (r)-5-phosphomevalonate in the cytosol. ATP:(R)-mevalonate 5-phosphotransferase, encoded by CCM_07937. Terpenoid backbone biosynthesis
- atp + (r)-5-phosphomevalonate → adp + (r)-5-diphosphomevalonate in the cytosol. ATP:(R)-5-phosphomevalonate phosphotransferase, encoded by CCM_05380. Terpenoid backbone biosynthesis
- atp + (r)-5-diphosphomevalonate → adp + co2 + isopentenyl diphosphate + phosphate in the cytosol. ATP:(R)-5-diphosphomevalonate carboxy-lyase (adding ATP; isopentenyl-diphosphate-forming), encoded by CCM_08582. Terpenoid backbone biosynthesis
- dimethylallyl diphosphate ⇌ isopentenyl diphosphate in the cytosol. isopentenyl-diphosphate delta3-delta2-isomerase, encoded by CCM_04017. Terpenoid backbone biosynthesis
- dimethylallyl diphosphate + isopentenyl diphosphate → geranyl diphosphate + diphosphate in the cytosol. dimethylallyl-diphosphate:isopentenyl-diphosphate dimethylallyltranstransferase, encoded by CCM_03203. Terpenoid backbone biosynthesis
- geranyl diphosphate + isopentenyl diphosphate → diphosphate + 2-trans,6-trans-farnesyl diphosphate in the cytosol. geranyl-diphosphate:isopentenyl-diphosphate geranyltrans-transferase, encoded by CCM_03203. Terpenoid backbone biosynthesis
- isopentenyl diphosphate + 2-trans,6-trans-farnesyl diphosphate → diphosphate + geranylgeranyl diphosphate in the cytosol. trans,trans-farnesyl-diphosphate:isopentenyl-diphosphate farnesyltranstransferase, encoded by CCM_03059 or CCM_03697. Terpenoid backbone biosynthesis
- isopentenyl diphosphate + geranylgeranyl diphosphate → diphosphate + all-trans-polyprenyl diphosphate in the cytosol. geranylgeranyl-diphosphate:isopentenyl-diphosphate transtransferase, encoded by CCM_00496. Terpenoid backbone biosynthesis
- 2-trans,6-trans-farnesyl diphosphate + protein-cysteine → diphosphate + s-farnesyl protein in the cytosol. farnesyl-diphosphate:protein-cysteine farnesyltransferase, encoded by CCM_05066 or CCM_07935. Terpenoid backbone biosynthesis
- h2o + s-farnesyl protein → peptide + protein c-terminal s-farnesyl-l-cysteine in the cytosol. CAAX protease, encoded by CCM_02175 or CCM_07901 or CCM_05829. Terpenoid backbone biosynthesis
- s-adenosyl-l-methionine + protein c-terminal s-farnesyl-l-cysteine → s-adenosyl-l-homocysteine + protein c-terminal s-farnesyl-l-cysteine methyl ester in the cytosol. S-Adenosyl-L-methionine:protein-C-terminal-S-farnesyl-L-cysteine O-methyltransferase, encoded by CCM_05030. Terpenoid backbone biosynthesis
- 2-trans,6-trans-farnesyl diphosphate + n c00129 → dehydrodolichol diphosphate + n c00013 in the cytosol. (2E,6E)-farnesyl-diphosphate:isopentenyl-diphosphate cistransferase (adding 10-55 isopentenyl units), encoded by CCM_01483 or CCM_04777 or CCM_06941. Terpenoid backbone biosynthesis

Genes: CCM_05367, CCM_07659, CCM_08943, CCM_00310, CCM_04994, CCM_07937, CCM_05380, CCM_08582, CCM_04017, CCM_03203, CCM_03059, CCM_03697, CCM_00496, CCM_05030, CCM_05066, CCM_07935, CCM_02175, CCM_07901, CCM_05829, CCM_01483, CCM_04777, CCM_06941